# Styrene degradation - Mycobacterium tuberculosis KZN 605
KEGG pathway mtz00643
Organism: Mycobacterium tuberculosis KZN 605 (Prokaryotes > Bacteria > Actinomycetota > Mycobacterium)
The steps and any description are KEGG's general ones. This genome's genes are matched to them by orthology.
Class: Metabolism > Xenobiotics biodegradation and metabolism

## Reactions
* Acrylamide => Acrylic acid. Acrylic acid + Ammonia <=> Acrylamide + H2O (R05551, EC 3.5.1.4). Catalysed by amidase: TBXG_001597, TBXG_002698, TBXG_003198, TBXG_001073, TBXG_003403.
* 2-Phenylacetamide => Phenylacetic acid. 2-Phenylacetamide + H2O <=> Phenylacetic acid + Ammonia (R02540, EC 3.5.1.4). Catalysed by amidase: TBXG_001597, TBXG_002698, TBXG_003198, TBXG_001073, TBXG_003403.
